One subsystem of C_beijerinckii_791 (DriesClose/Validation-PaRMMoSaHN), a genome-scale metabolic model of an organism or community that the file does not name: 8 reactions and 7 genes.

1. (R)-Acetoin:NAD+ oxidoreductase, EC 1.1.1.303
   NAD + (-)-acetoin ⇌ H+ + NADH + DTYL  (cytosol)
   Genes: HFBJIN_02985 or HFBJIN_07930

2. pyruvate:pyruvate acetaldehydetransferase (decarboxylating), EC 2.2.1.6, 4.1.3.18
   H+ + 2 Pyruvate → CO2 + ALCTT  (cytosol)
   Genes: HFBJIN_01255 and (HFBJIN_01280 or HFBJIN_13655 or HFBJIN_14085 or HFBJIN_14845)

3. 2-Acetolactate pyruvate-lyase (carboxylating), EC 2.2.1.6, 4.1.3.18
   ALCTT + TPP ⇌ Pyruvate + 2-Hydroxyethyl-ThPP  (cytosol)
   Genes: HFBJIN_01255 and (HFBJIN_01280 or HFBJIN_13655 or HFBJIN_14085 or HFBJIN_14845)

4. pyruvate:thiamin diphosphate acetaldehydetransferase (decarboxylating), EC 2.2.1.6, 4.1.3.18
   H+ + Pyruvate + TPP → CO2 + 2-Hydroxyethyl-ThPP  (cytosol)
   Genes: HFBJIN_01255 and (HFBJIN_01280 or HFBJIN_13655 or HFBJIN_14085 or HFBJIN_14845)

5. (S)-2-Aceto-2-hydroxybutanoate pyruvate-lyase (carboxylating), EC 2.2.1.6, 4.1.3.18
   2-Hydroxyethyl-ThPP + 2-Oxobutyrate ⇌ TPP + 2-Aceto-2-hydroxybutanoate  (cytosol)
   Genes: HFBJIN_01255 and (HFBJIN_01280 or HFBJIN_13655 or HFBJIN_14085 or HFBJIN_14845)

6. (S)-2-Acetolactate pyruvate-lyase (carboxylating), EC 2.2.1.6, 4.1.3.18
   TPP + (2S)-2-hydroxy-2-methyl-3-oxobutanoate ⇌ Pyruvate + 2-Hydroxyethyl-ThPP  (cytosol)
   Genes: HFBJIN_01255 and (HFBJIN_01280 or HFBJIN_13655 or HFBJIN_14085 or HFBJIN_14845)

7. pyruvate:2-oxobutanoate acetaldehydetransferase (decarboxylating), EC 2.2.1.6, 4.1.3.18
   H+ + Pyruvate + 2-Oxobutyrate → CO2 + 2-Aceto-2-hydroxybutanoate  (cytosol)
   Genes: HFBJIN_01255 and (HFBJIN_01280 or HFBJIN_13655 or HFBJIN_14085 or HFBJIN_14845)

8. pyruvate:pyruvate acetaldehydetransferase (decarboxylating), EC 2.2.1.6, 4.1.3.18
   H+ + 2 Pyruvate → CO2 + (2S)-2-hydroxy-2-methyl-3-oxobutanoate  (cytosol)
   Genes: HFBJIN_01255 and (HFBJIN_01280 or HFBJIN_13655 or HFBJIN_14085 or HFBJIN_14845)

Genes: HFBJIN_01255, HFBJIN_01280, HFBJIN_13655, HFBJIN_14085, HFBJIN_14845, HFBJIN_02985, HFBJIN_07930

Subsystem: pyruvate fermentation to (R)-acetoin I